Cardiolipin Biosynthesis CL(i-14:0/15:0/17:0/a-21:0) (SMP0233003, PW234748)

Organism: Homo sapiens
Category: Metabolite Pathway / Metabolic

Summary
Cardiolipin (CL) is an important component of the inner mitochondrial membrane where it constitutes about 20% of the total lipid composition. It is essential for the optimal function of numerous enzymes that are involved in mitochondrial energy metabolism (Wikipedia). Cardiolipin biosynthesis occurs mainly in the mitochondria, but there also exists an alternative synthesis route for CDP-diacylglycerol that takes place in the endoplasmic reticulum. This second route may supplement this pathway. All membrane-localized enzymes are coloured dark green in the image. First, dihydroxyacetone phosphate (or glycerone phosphate) from glycolysis is used by the cytosolic enzyme glycerol-3-phosphate dehydrogenase [NAD(+)] to synthesize sn-glycerol 3-phosphate. Second, the mitochondrial outer membrane enzyme glycerol-3-phosphate acyltransferase esterifies an acyl-group to the sn-1 position of sn-glycerol 3-phosphate to form 1-acyl-sn-glycerol 3-phosphate (lysophosphatidic acid or LPA). Third, the enzyme 1-acyl-sn-glycerol-3-phosphate acyltransferase converts LPA into phosphatidic acid (PA or 1,2-diacyl-sn-glycerol 3-phosphate) by esterifying an acyl-group to the sn-2 position of the glycerol backbone. PA is then transferred to the inner mitochondrial membrane to continue cardiolipin synthesis. Fourth, magnesium-dependent phosphatidate cytidylyltransferase catalyzes the conversion of PA into CDP-diacylglycerol. Fifth, CDP-diacylglycerol--glycerol-3-phosphate 3-phosphatidyltransferase synthesizes phosphatidylglycerophosphate (PGP). Sixth, phosphatidylglycerophosphatase and protein-tyrosine phosphatase dephosphorylates PGP to form phosphatidylglycerol (PG). Last, cardiolipin synthase catalyzes the synthesis of cardiolipin by transferring a phosphatidyl group from a second CDP-diacylglycerol to PG. It requires a divalent metal cation cofactor.

Reactions among these elements
1. Dihydroxyacetone phosphate + NADH => Glycerol 3-phosphate + NAD; enzyme: Glycerol-3-phosphate dehydrogenase [NAD(+)], cytoplasmic (GPD1)
2. Isotetradecanoyl-CoA + Glycerol 3-phosphate => Coenzyme A + LysoPA(i-14:0/0:0); enzyme: Glycerol-3-phosphate acyltransferase (GPAM)

Proteins
Glycerol-3-phosphate dehydrogenase [NAD(+)], cytoplasmic (GPD1, P21695); 1-Acyl-sn-glycerol-3-phosphate acyltransferase epsilon (AGPAT5, Q9NUQ2); Phosphatidate cytidylyltransferase 2 (CDS2, O95674); CDP-diacylglycerol--glycerol-3-phosphate 3-phosphatidyltransferase, mitochondrial (PGS1, Q32NB8); Phosphatidylglycerophosphatase and protein-tyrosine phosphatase 1 (PTPMT1, Q8WUK0); Cardiolipin synthase (CRLS1, Q9UJA2); Glycerol-3-phosphate acyltransferase

Genes in the diagram
GPAM

Metabolites
Coenzyme A; Cytidine monophosphate; Cytidine triphosphate; Dihydroxyacetone phosphate; Glycerol 3-phosphate; Hydrogen Ion; Isotetradecanoyl-CoA; LysoPA(i-14:0/0:0); NAD; NADH; Pentadecanoyl-CoA; PG(16:0/16:0); Phosphate; Pyrophosphate; Water

References
PMID 16678169, PMID 21173190, PMID 22409430, PMID 18238778, PMID 16460752, PMID 24549054, PMID 7772607, PMID 14702039, PMID 17974005